Lactobacillus sakei strain wikim 22 (Tjmoutinho/Lactobacillus): Retinol metabolism
Organism: Latilactobacillus sakei
4 reactions and 5 genes.
The model file names no subsystems; reactions are grouped by the subsystem or pathway that their identifiers have in BiGG, VMH, KEGG or MetaCyc, so a group may be only a fragment of its pathway.

- Palmitoyl-CoA + Retinol ⇌ CoA + Retinol palmitate in the cytosol. Palmitoyl-CoA:retinol O-acyltransferase (EC 2.3.1.76), encoded by 1599_._17_._peg_._598.
- Retinol + Acyl-CoA ⇌ CoA + H+ + Retinyl ester in the cytosol. Acyl-CoA:retinol O-acyltransferase (EC 2.3.1.76), encoded by 1599_._17_._peg_._598.
- NAD + Retinol ⇌ NADH + H+ + Retinal in the cytosol. Retinol:NAD+ oxidoreductase (EC 1.1.1.1, 1.1.1.105), encoded by 1599_._17_._peg_._1088 or 1599_._17_._peg_._1277 or 1599_._17_._peg_._1541 or 1599_._17_._peg_._389.
- Palmitoyl-CoA + 11-cis-Retinol ⇌ CoA + 11-cis-Retinyl palmitate in the cytosol. Palmitoyl-CoA:retinol O-acyltransferase (EC 2.3.1.76), encoded by 1599_._17_._peg_._598.